Pathway: Pathways of neurodegeneration - multiple diseases - Pteropus vampyrus (Indian flying fox) (part 2 of 2)
KEGG pathway pgig05022
Organism: Pteropus vampyrus (Indian flying fox) (Eukaryotes > Animals > Mammals > Chiroptera)
Genes are placed on KEGG's reference pathway by orthology. The organism may not use every step.

Genes
* NDUFA8 (120605755): NADH dehydrogenase [ubiquinone] 1 alpha subcomplex subunit 8 [K03952]
* NDUFA9 (120607301): NADH dehydrogenase [ubiquinone] 1 alpha subcomplex subunit 9, mitochondrial isoform X1 [K03953]
* NDUFA10 (120592183): NADH dehydrogenase [ubiquinone] 1 alpha subcomplex subunit 10, mitochondrial [K03954]
* NDUFAB1 (120584540): acyl carrier protein, mitochondrial [K03955]
* NDUFA11 (120615433): NADH dehydrogenase [ubiquinone] 1 alpha subcomplex subunit 11 [K03956]
* NDUFB1 (120619622): NADH dehydrogenase [ubiquinone] 1 beta subcomplex subunit 1 [K03957]
* NDUFB2 (120601134): NADH dehydrogenase [ubiquinone] 1 beta subcomplex subunit 2, mitochondrial [K03958]
* NDUFB3 (120587522): NADH dehydrogenase [ubiquinone] 1 beta subcomplex subunit 3 isoform X1 [K03959]
* NDUFB4 (120586679): NADH dehydrogenase [ubiquinone] 1 beta subcomplex subunit 4 [K03960]
* NDUFB5 (120597142): NADH dehydrogenase [ubiquinone] 1 beta subcomplex subunit 5, mitochondrial [K03961]
* NDUFB6 (120612925): NADH dehydrogenase [ubiquinone] 1 beta subcomplex subunit 6 [K03962]
* NDUFB7 (120618472): NADH dehydrogenase [ubiquinone] 1 beta subcomplex subunit 7 [K03963]
* NDUFB8 (120609201): NADH dehydrogenase [ubiquinone] 1 beta subcomplex subunit 8, mitochondrial [K03964]
* NDUFB9 (120595681): NADH dehydrogenase [ubiquinone] 1 beta subcomplex subunit 9 isoform X1 [K03965]
* NDUFB10 (120620248): NADH dehydrogenase [ubiquinone] 1 beta subcomplex subunit 10 [K03966]
* NDUFC1 (120613219): NADH dehydrogenase [ubiquinone] 1 subunit C1, mitochondrial [K03967]
* NDUFC2 (120590396): NADH dehydrogenase [ubiquinone] 1 subunit C2 [K03968]
* CHRM1 (120600782): muscarinic acetylcholine receptor M1 [K04129]
* CHRM3 (120592559): muscarinic acetylcholine receptor M3 [K04131]
* CHRM5 (120587228): muscarinic acetylcholine receptor M5 [K04133]
* GPR37 (120601064): prosaposin receptor GPR37 [K04243]
* PPP3CA (120591098): serine/threonine-protein phosphatase 2B catalytic subunit alpha isoform isoform X1 [K04348; EC 3.1.3.16]
* PPP3CC (120606631): LOW QUALITY PROTEIN: serine/threonine-protein phosphatase 2B catalytic subunit gamma isoform [K04348; EC 3.1.3.16]
* PPP3CB (120609542): serine/threonine-protein phosphatase 2B catalytic subunit beta isoform isoform X1 [K04348; EC 3.1.3.16]
* BDNF (120605221): brain-derived neurotrophic factor isoform X1 [K04355]
* BRAF (120601203): serine/threonine-protein kinase B-raf isoform X1 [K04365; EC 2.7.11.1]
* RAF1 (120621476): RAF proto-oncogene serine/threonine-protein kinase isoform X1 [K04366; EC 2.7.11.1]
* MAP2K1 (120604492): dual specificity mitogen-activated protein kinase kinase 1 isoform X1 [K04368; EC 2.7.12.2]
* MAP2K2 (120615382): dual specificity mitogen-activated protein kinase kinase 2 isoform X1 [K04369; EC 2.7.12.2]
* MAPK1 (120606851): mitogen-activated protein kinase 1 isoform X1 [K04371; EC 2.7.11.24]
* MAPK3 (120620121): LOW QUALITY PROTEIN: mitogen-activated protein kinase 3 [K04371; EC 2.7.11.24]
* ATF4 (120602997): cyclic AMP-dependent transcription factor ATF-4 [K04374]
* MAPT (120589267): microtubule-associated protein tau isoform X1 [K04380]
* 120593734: interleukin-1 alpha-like [K04383]
* IL1A (120610305): interleukin-1 alpha [K04383]
* AXIN2 (120600021): LOW QUALITY PROTEIN: axin-2 [K04385]
* FASLG (120617668): tumor necrosis factor ligand superfamily member 6 [K04389]
* FAS (120609345): tumor necrosis factor receptor superfamily member 6 isoform X1 [K04390]
* RAC1 (120616613): ras-related C3 botulinum toxin substrate 1 isoform X1 [K04392]
* CASP7 (120609077): caspase-7 isoform X1 [K04397; EC 3.4.22.60]
* CASP8 (120587528): caspase-8 [K04398; EC 3.4.22.61]
* CASP9 (120585783): caspase-9 [K04399; EC 3.4.22.62]
* MAP3K10 (120595736): mitogen-activated protein kinase kinase kinase 10 [K04418; EC 2.7.11.25]
* MAP3K5 (120615779): mitogen-activated protein kinase kinase kinase 5 [K04426; EC 2.7.11.25]
* MAP2K7 (120598851): dual specificity mitogen-activated protein kinase kinase 7 isoform X1 [K04431; EC 2.7.12.2]
* MAP2K3 (120589895): dual specificity mitogen-activated protein kinase kinase 3 isoform X1 [K04432; EC 2.7.12.2]
* MAP2K6 (120600014): dual specificity mitogen-activated protein kinase kinase 6 isoform X1 [K04433; EC 2.7.12.2]
* MAPK10 (120588349): mitogen-activated protein kinase 10 isoform X1 [K04440; EC 2.7.11.24]
* MAPK8 (120609636): mitogen-activated protein kinase 8 isoform X1 [K04440; EC 2.7.11.24]
* MAPK9 (120616614): mitogen-activated protein kinase 9 isoform X1 [K04440; EC 2.7.11.24]
* MAPK13 (120597571): mitogen-activated protein kinase 13 [K04441; EC 2.7.11.24]
* MAPK14 (120597692): mitogen-activated protein kinase 14 isoform X1 [K04441; EC 2.7.11.24]
* MAPK12 (120602825): mitogen-activated protein kinase 12 isoform X1 [K04441; EC 2.7.11.24]
* MAPK11 (120602826): mitogen-activated protein kinase 11 isoform X1 [K04441; EC 2.7.11.24]
* DDIT3 (120604962): DNA damage-inducible transcript 3 protein isoform X1 [K04452]
* PSEN1 (120619472): presenilin-1 [K04505; EC 3.4.23.-]
* CAMK2A (120581548): calcium/calmodulin-dependent protein kinase type II subunit alpha [K04515; EC 2.7.11.17]
* CAMK2D (120589350): calcium/calmodulin-dependent protein kinase type II subunit delta [K04515; EC 2.7.11.17]
* CAMK2B (120589558): calcium/calmodulin-dependent protein kinase type II subunit beta isoform X1 [K04515; EC 2.7.11.17]
* CAMK2G (120609540): calcium/calmodulin-dependent protein kinase type II subunit gamma isoform X1 [K04515; EC 2.7.11.17]
* IL1B (120593744): interleukin-1 beta [K04519]
* 120598931: amyloid beta A4 protein [K04520]
* PSEN2 (120619111): presenilin-2 isoform X1 [K04522; EC 3.4.23.-]
* SNCA (120588322): alpha-synuclein [K04528]
* HTT (120582881): huntingtin [K04533]
* UBE2L3 (120606843): ubiquitin-conjugating enzyme E2 L3 isoform X1 [K04552; EC 2.3.2.23]
* UBE2J2 (120614089): ubiquitin-conjugating enzyme E2 J2 isoform X1 [K04554; EC 2.3.2.23]
* UBE2G2 (120616340): ubiquitin-conjugating enzyme E2 G2 isoform X1 [K04555; EC 2.3.2.23]
* PRKN (120617538): E3 ubiquitin-protein ligase parkin isoform X1 [K04556; EC 2.3.2.31]
* SEPTIN5 (120610513): septin-5 isoform X1 [K04557]
* 120590877: synphilin-1 [K04558]
* HIP1 (120591704): huntingtin-interacting protein 1 isoform X1 [K04559]
* STX1A (120591777): syntaxin-1A isoform X1 [K04560]
* 120588135: superoxide dismutase, Cu-Zn family [K04565; EC 1.15.1.1]
* 120598754: superoxide dismutase, Cu-Zn family [K04565; EC 1.15.1.1]
* SOD1 (120598834): superoxide dismutase [Cu-Zn] [K04565; EC 1.15.1.1]
* 120622911: superoxide dismutase, Cu-Zn family [K04565; EC 1.15.1.1]
* CCS (120584793): copper chaperone for superoxide dismutase [K04569]
* BCL2L1 (120603516): bcl-2-like protein 1 isoform X1 [K04570]
* NEFL (120613497): neurofilament light polypeptide [K04572]
* NEFM (120613392): neurofilament medium polypeptide [K04573]
* NEFH (120601903): LOW QUALITY PROTEIN: neurofilament heavy polypeptide [K04574]
* ALS2 (120587534): alsin isoform X1 [K04575]
* GRM1 (120589402): metabotropic glutamate receptor 1 isoform X1 [K04603]
* GRM5 (120590530): metabotropic glutamate receptor 5 isoform X1 [K04604]
* GNAQ (120588271): guanine nucleotide-binding protein G(q) subunit alpha [K04634]
* IFT57 (120598161): intraflagellar transport protein 57 homolog [K04638]
* HAP1 (120611281): LOW QUALITY PROTEIN: huntingtin-associated protein 1 [K04647]
* DCTN1 (120594623): dynactin subunit 1 isoform X1 [K04648]
* BID (120607361): BH3-interacting domain death agonist isoform X1 [K04726]
* RELA (120584840): transcription factor p65 [K04735]
* 120599677: caspase 12 [K04741; EC 3.4.22.-]
* 120595320: LOW QUALITY PROTEIN: neuronal acetylcholine receptor subunit alpha-7-like [K04809]
* CACNA1B (120599733): voltage-dependent N-type calcium channel subunit alpha-1B [K04849]
* CACNA1C (120607351): voltage-dependent L-type calcium channel subunit alpha-1C isoform X1 [K04850]
* CACNA1D (120606299): voltage-dependent L-type calcium channel subunit alpha-1D isoform X1 [K04851]
* CACNA1F (120587067): voltage-dependent L-type calcium channel subunit alpha-1F isoform X1 [K04853]
* CACNA1S (120619319): voltage-dependent L-type calcium channel subunit alpha-1S [K04857]
* ITPR1 (120582429): inositol 1,4,5-trisphosphate receptor type 1 isoform X1 [K04958]
* ITPR2 (120618337): inositol 1,4,5-trisphosphate receptor type 2 [K04959]
* ITPR3 (120597599): LOW QUALITY PROTEIN: inositol 1,4,5-trisphosphate receptor type 3 [K04960]
* RYR1 (120596309): ryanodine receptor 1 [K04961]
* RYR2 (120592615): ryanodine receptor 2 [K04962]
* RYR3 (120587230): LOW QUALITY PROTEIN: ryanodine receptor 3 [K04963]
* TRPC3 (120616221): short transient receptor potential channel 3 isoform X1 [K04966]
* SLC6A3 (120586141): sodium-dependent dopamine transporter [K05036]
* TNFRSF1B (120585805): tumor necrosis factor receptor superfamily member 1B [K05141]
* GRIA1 (120581606): glutamate receptor 1 isoform X1 [K05197]
* GRIA2 (120613443): glutamate receptor 2 isoform X1 [K05198]
* GRIA3 (120612223): glutamate receptor 3 isoform X1 [K05199]
* GRIA4 (120599657): glutamate receptor 4 isoform X1 [K05200]
* GRIN1 (120599777): glutamate receptor ionotropic, NMDA 1 [K05208]
* GRIN2A (120620377): glutamate receptor ionotropic, NMDA 2A [K05209]
* GRIN2B (120613742): glutamate receptor ionotropic, NMDA 2B [K05210]
* GRIN2C (120600167): glutamate receptor ionotropic, NMDA 2C [K05211]
* GRIN2D (120606995): LOW QUALITY PROTEIN: glutamate receptor ionotropic, NMDA 2D [K05212]
* IL6 (120602335): interleukin-6 isoform X1 [K05405]
* TBK1 (120605013): serine/threonine-protein kinase TBK1 [K05410; EC 2.7.11.10]
* CSF1 (120584998): macrophage colony-stimulating factor 1 isoform X1 [K05453]
* UCHL1 (120588005): ubiquitin carboxyl-terminal hydrolase isozyme L1 isoform X1 [K05611; EC 3.4.19.12]
* 120603429: major prion protein [K05634]
* PARK7 (120585857): Parkinson disease protein 7 [K05687; EC 3.5.1.124]
* PINK1 (120596250): serine/threonine-protein kinase PINK1, mitochondrial [K05688; EC 2.7.11.1]
* ATP2A2 (120616088): sarcoplasmic/endoplasmic reticulum calcium ATPase 2 [K05853; EC 7.2.2.10]
* ATP2A1 (120620145): sarcoplasmic/endoplasmic reticulum calcium ATPase 1 [K05853; EC 7.2.2.10]
* ATP2A3 (120621089): sarcoplasmic/endoplasmic reticulum calcium ATPase 3 isoform X1 [K05853; EC 7.2.2.10]
* PLCB2 (120587190): 1-phosphatidylinositol 4,5-bisphosphate phosphodiesterase beta-2 [K05858; EC 3.1.4.11]
* PLCB3 (120600630): 1-phosphatidylinositol 4,5-bisphosphate phosphodiesterase beta-3 [K05858; EC 3.1.4.11]
* PLCB4 (120611916): 1-phosphatidylinositol 4,5-bisphosphate phosphodiesterase beta-4 [K05858; EC 3.1.4.11]
* PLCB1 (120611973): LOW QUALITY PROTEIN: 1-phosphatidylinositol 4,5-bisphosphate phosphodiesterase beta-1 [K05858; EC 3.1.4.11]
* VDAC1 (120581285): voltage-dependent anion-selective channel protein 1 [K05862]
* SLC25A5 (120586046): ADP/ATP translocase 2 [K05863]
* 120589516: ADP/ATP translocase 3 [K05863]
* 120591624: ADP/ATP translocase 3-like [K05863]
* SLC25A31 (120616243): ADP/ATP translocase 4 [K05863]
* SLC25A4 (120618453): ADP/ATP translocase 1 [K05863]
* PPID (120613451): peptidyl-prolyl cis-trans isomerase D [K05864; EC 5.2.1.8]
* MFN2 (120585808): mitofusin-2 [K06030; EC 3.6.5.-]
* PPP3R1 (120594548): calcineurin subunit B type 1 [K06268]
* PPP3R2 (120596960): calcineurin subunit B type 2 [K06268]
* ADRM1 (120603906): proteasomal ubiquitin receptor ADRM1 isoform X1 [K06691]
* PSMD9 (120616070): 26S proteasome non-ATPase regulatory subunit 9 [K06693]
* MTOR (120585826): serine/threonine-protein kinase mTOR [K07203; EC 2.7.11.1]
* 120587682: tubulin alpha-1B chain-like [K07374]
* 120587683: tubulin alpha-4A chain [K07374]
* 120606832: LOW QUALITY PROTEIN: tubulin alpha-3 chain-like [K07374]
* TUBA8 (120607368): tubulin alpha-8 chain [K07374]
* 120618200: tubulin alpha-1A chain [K07374]
* TUBA1C (120618201): tubulin alpha-1C chain [K07374]
* 120618203: tubulin alpha-1A chain-like [K07374]
* TUBB6 (120588919): tubulin beta-6 chain [K07375]
* 120589166: tubulin beta-3 chain [K07375]
* TUBB (120593379): tubulin beta chain [K07375]
* TUBB4B (120599744): tubulin beta-4B chain isoform X1 [K07375]
* TUBB1 (120603889): tubulin beta-1 chain [K07375]
* 120607707: tubulin beta-2A chain [K07375]
* 120607710: tubulin beta-2A chain-like [K07375]
* TUBB4A (120615448): LOW QUALITY PROTEIN: tubulin beta-4A chain [K07375]
* PRPH (120618198): peripherin [K07607]
* KRAS (120618351): GTPase KRas isoform X1 [K07827]
* NRAS (120585069): GTPase NRas isoform X1 [K07828]
* RAB1A (120621579): ras-related protein Rab-1A [K07874]
* RAB5A (120581665): ras-related protein Rab-5A isoform X1 [K07887]
* RAB8A (120606489): ras-related protein Rab-8A [K07901]
* RAB39B (120605928): ras-related protein Rab-39B [K07925]
* NOX1 (120611567): NADPH oxidase 1 isoform X1 [K08008]
* ULK2 (120589825): serine/threonine-protein kinase ULK2 isoform X1 [K08269; EC 2.7.11.1]
* ATG13 (120606859): autophagy-related protein 13 isoform X1 [K08331]
* PIK3R4 (120582068): phosphoinositide 3-kinase regulatory subunit 4 isoform X1 [K08333; EC 2.7.11.1]
* BECN1 (120611068): beclin-1 isoform X1 [K08334]
* BECN2 (120619070): beclin-2 [K08334]
* HTRA2 (120594570): serine protease HTRA2, mitochondrial [K08669; EC 3.4.21.108]
* HSD17B10 (120593567): 3-hydroxyacyl-CoA dehydrogenase type-2 [K08683; EC 1.1.1.35, 1.1.1.178]
* 120597089: cytochrome c [K08738]
* 120602359: cytochrome c [K08738]
* UBB (120589811): polyubiquitin-B [K08770]
* UBC (120615996): LOW QUALITY PROTEIN: polyubiquitin-C [K08770]
* LRRK2 (120618274): leucine-rich repeat serine/threonine-protein kinase 2 isoform X1 [K08844; EC 2.7.11.1]
* ARAF (120605533): serine/threonine-protein kinase A-Raf [K08845; EC 2.7.11.1]
* ERN1 (120600114): serine/threonine-protein kinase/endoribonuclease IRE1 isoform X1 [K08852; EC 2.7.11.1, 3.1.26.-]
* EIF2AK3 (120594611): eukaryotic translation initiation factor 2-alpha kinase 3 isoform X1 [K08860; EC 2.7.11.1]
* CSNK1A1 (120581532): casein kinase I isoform X1 [K08957; EC 2.7.11.1]
* 120614818: casein kinase I isoform X1 [K08960; EC 2.7.11.1]
* XBP1 (120601994): LOW QUALITY PROTEIN: X-box-binding protein 1 [K09027]
* ATF6 (120584186): cyclic AMP-dependent transcription factor ATF-6 alpha isoform X1 [K09054]
* TRAP1 (120620324): heat shock protein 75 kDa, mitochondrial isoform X1 [K09488]
* HSPA5 (120601748): endoplasmic reticulum chaperone BiP [K09490; EC 5.6.1.10]
* PPIF (120609581): peptidyl-prolyl cis-trans isomerase F, mitochondrial [K09565; EC 5.2.1.8]
* KIF5B (120584120): kinesin-1 heavy chain isoform X1 [K10396; EC 5.6.1.3]
* KIF5C (120597184): kinesin heavy chain [K10396; EC 5.6.1.3]
* 120604954: kinesin heavy chain isoform X1 [K10396; EC 5.6.1.3]
* KLC2 (120584814): kinesin light chain 2 isoform X1 [K10407]
* KLC4 (120596144): kinesin light chain 4 isoform X1 [K10407]
* KLC3 (120605294): kinesin light chain 3 isoform X1 [K10407]
* KLC1 (120613941): kinesin light chain 1 isoform X1 [K10407]
* DNAH3 (120584565): dynein heavy chain 3, axonemal [K10408]
* DNAH5 (120586258): dynein heavy chain 5, axonemal isoform X1 [K10408]
* DNAH7 (120587485): dynein heavy chain 7, axonemal [K10408]
* DNAH9 (120589746): dynein heavy chain 9, axonemal isoform X1 [K10408]
* DNAH6 (120594490): dynein heavy chain 6, axonemal [K10408]
* DNAH8 (120597548): dynein heavy chain 8, axonemal isoform X1 [K10408]
* DNAH12 (120599521): dynein heavy chain 12, axonemal [K10408]
* DNAH17 (120600224): dynein heavy chain 17, axonemal isoform X1 [K10408]
* DNAH11 (120602327): dynein heavy chain 11, axonemal isoform X1 [K10408]
* DNAH1 (120606331): dynein heavy chain 1, axonemal isoform X1 [K10408]
* DNAH10 (120616010): dynein heavy chain 10, axonemal [K10408]
* DNAH14 (120619309): dynein heavy chain 14, axonemal [K10408]
* DNAI1 (120612964): dynein intermediate chain 1, axonemal [K10409]
* DNALI1 (120593296): axonemal dynein light intermediate polypeptide 1 [K10410]
* DNAL1 (120619480): dynein light chain 1, axonemal isoform X1 [K10411]
* DNAL4 (120614805): dynein light chain 4, axonemal isoform X1 [K10412]
* DCTN2 (120604960): dynactin subunit 2 isoform X1 [K10424]
* DCTN3 (120612895): dynactin subunit 3 isoform X1 [K10425]
* DCTN4 (120581563): dynactin subunit 4 [K10426]
* DCTN5 (120584537): dynactin subunit 5 [K10427]
* DCTN6 (120589056): dynactin subunit 6 [K10428]
* MAP1LC3A (120603576): microtubule-associated proteins 1A/1B light chain 3A [K10435]
* MAP1LC3C (120619073): LOW QUALITY PROTEIN: microtubule-associated proteins 1A/1B light chain 3C [K10435]
* MAP1LC3B (120622917): microtubule-associated proteins 1A/1B light chain 3B [K10435]
* UBE2G1 (120621094): ubiquitin-conjugating enzyme E2 G1 [K10575; EC 2.3.2.23]
* UBE2J1 (120594953): ubiquitin-conjugating enzyme E2 J1 [K10578; EC 2.3.2.23]
* UBA7 (120582367): ubiquitin-like modifier-activating enzyme 7 isoform X1 [K10698; EC 6.2.1.45]
* VAPB (120603876): vesicle-associated membrane protein-associated protein B [K10707]
* SEM1 (120614997): 26S proteasome complex subunit SEM1 [K10881]
* 120600077: dynein intermediate chain 2, axonemal [K11143]
* NDUFB11 (120605511): NADH dehydrogenase [ubiquinone] 1 beta subcomplex subunit 11, mitochondrial [K11351]
* NDUFA12 (120611623): NADH dehydrogenase [ubiquinone] 1 alpha subcomplex subunit 12 [K11352]
* NDUFA13 (120606599): NADH dehydrogenase [ubiquinone] 1 alpha subcomplex subunit 13 [K11353]
* TOMM40L (120584204): mitochondrial import receptor subunit TOM40B [K11518]
* TOMM40 (120605274): mitochondrial import receptor subunit TOM40 homolog [K11518]
* DERL1 (120595544): derlin-1 isoform X1 [K11519]
* CDK5R1 (120620914): cyclin-dependent kinase 5 activator 1 [K11716]
* DLG4 (120589628): disks large homolog 4 isoform X1 [K11828]
* ATXN3 (120619620): ataxin-3 isoform X1 [K11863; EC 3.4.22.-]
* PTGS2 (120617547): prostaglandin G/H synthase 2 [K11987; EC 1.14.99.1]
* CHMP2B (120615093): charged multivesicular body protein 2b [K12192]
* TANK (120597198): TRAF family member-associated NF-kappa-B activator isoform X1 [K12650]
* FUS (120620053): RNA-binding protein FUS [K13098]
* NOS1 (120606760): nitric oxide synthase, brain [K13240; EC 1.14.13.39]
* NOS2 (120620943): nitric oxide synthase, inducible [K13241; EC 1.14.13.39]
* 120612876: transitional endoplasmic reticulum ATPase [K13525]
* BAK1 (120597665): bcl-2 homologous antagonist/killer [K14021]
* SQSTM1 (120616619): sequestosome-1 [K14381]
* VDAC2 (120609565): voltage-dependent anion-selective channel protein 2 [K15040]
* VDAC3 (120595502): voltage-dependent anion-selective channel protein 3 isoform X1 [K15041]
* PDYN (120603314): proenkephalin-B [K15840]
* ACTR1A (120609151): alpha-centractin [K16575]
* ACTR1B (120610237): beta-centractin isoform X1 [K16575]
* ACTR10 (120603431): actin-related protein 10 isoform X1 [K16576]
* RB1CC1 (120607252): RB1-inducible coiled-coil protein 1 isoform X1 [K17589]
* ZFYVE1 (120619470): zinc finger FYVE domain-containing protein 1 isoform X1 [K17603]
* ATG14 (120605604): beclin 1-associated autophagy-related key regulator [K17889]
* ATG2A (120600867): autophagy-related protein 2 homolog A [K17906]
* ATG2B (120619671): autophagy-related protein 2 homolog B isoform X1 [K17906]
* WIPI1 (120599998): WD repeat domain phosphoinositide-interacting protein 1 isoform X1 [K17908]
* WIPI2 (120615611): WD repeat domain phosphoinositide-interacting protein 2 isoform X1 [K17908]
* AMBRA1 (120606809): activating molecule in BECN1-regulated autophagy protein 1 isoform X1 [K17985]
* SPG11 (120622702): spatacsin [K19026]
* PRKCB (120584534): protein kinase C beta type isoform X1 [K19662; EC 2.7.11.13]
* PRKCG (120616484): protein kinase C gamma type [K19663; EC 2.7.11.13]
* AGER (120618880): advanced glycosylation end product-specific receptor isoform X1 [K19722]
* ATG101 (120602133): autophagy-related protein 101 [K19730]
* OPTN (120614604): optineurin isoform X1 [K19946]
* SIGMAR1 (120612890): sigma non-opioid intracellular receptor [K20719]
* MCU (120609520): calcium uniporter protein, mitochondrial [K20858]
* NRBF2 (120609419): nuclear receptor-binding factor 2 isoform X1 [K21246]
* MFN1 (120597057): mitofusin-1 [K21356; EC 3.6.5.-]
* ULK1 (120615974): serine/threonine-protein kinase ULK1 isoform X1 [K21357; EC 2.7.11.1]
* 120622444: NADPH oxidase 2 [K21421; EC 1.-.-.-]
* NOX4 (120590536): NADPH oxidase 4 isoform X1 [K21423; EC 1.6.3.-]
* FIG4 (120608347): phosphatidylinositol 3,5-bisphosphate 5-phosphatase [K22913; EC 3.1.3.-]
* 120585828: TAR DNA-binding protein 43 [K23600]
* C9orf72 (120617095): guanine nucleotide exchange C9orf72 homolog [K23609]
* WDR41 (120612455): WD repeat-containing protein 41 [K23610]
* SMCR8 (120589855): guanine nucleotide exchange protein SMCR8 [K23611]
* ATXN1L (120593931): ataxin-1 [K23616]
* ATXN1 (120605588): ataxin-1 [K23616]
* ATXN2 (120616100): ataxin-2 [K23625]
* ATXN2L (120620137): ataxin-2 [K23625]
* SPTBN2 (120584784): spectrin beta chain, non-erythrocytic 2 isoform X1 [K23932]
